AGORA2 Streptococcus agalactiae GB00219: Tryptophan metabolism
Organism: Streptococcus agalactiae GB00219
6 reactions and 6 genes.

1. 5-Hydroxy-L-Tryptophan Decarboxy-Lyase, EC 4.1.1.28
   5-hydroxy-L-tryptophan + H+ => CO2 + Serotonin  (cytosol)
   Genes: SAG0317_RS15055 or WP_000019267.1

2. 5-Hydroxykynurenamine Decarboxy-Lyase, EC 4.1.1.28
   5-hydroxykynurenine + H+ => 5-Hydroxykynurenamine + CO2  (cytosol)
   Genes: SAG0317_RS15055 or WP_000019267.1

3. Acetyl Coenzyme A C-Acetyltransferase, EC 2.3.1.9
   2 Acetyl-CoA <=> Acetoacetyl-CoA + CoA  (cytosol)
   Genes: SAG0317_RS13370 or (WP_000796097.1 or SAG0317_RS13370)

4. 5-(2-Formylethyl)-4,6-dihydroxypicolinate: NADP+ Oxidoreductase
   5-(beta-Formylethyl)-4,6-dihydroxypicolinate + H2O + NADP+ <=> 5-(beta-Carboxyethyl)-4,6-dihydroxypicolinate + 2 H+ + NADPH  (cytosol)
   Genes: SAG0317_RS20355 or WP_000542450.1

5. 5-(2-Formylethyl)-4,6-dihydroxypicolinate: NAD+ Oxidoreductase
   5-(beta-Formylethyl)-4,6-dihydroxypicolinate + H2O + NAD+ <=> 5-(beta-Carboxyethyl)-4,6-dihydroxypicolinate + 2 H+ + NADH  (cytosol)
   Genes: SAG0317_RS20355 or WP_000542450.1

6. L-Tryptophan Decarboxy-Lyase, EC 4.1.1.28
   H+ + L-tryptophan => CO2 + Tryptamine  (cytosol)
   Genes: WP_000019267.1 or SAG0317_RS15055